One subsystem of KBase model GCF_000525655.1, a genome-scale metabolic model of Corynebacterium falsenii DSM 44353: 12 reactions and 10 genes.
The model file names no subsystems; reactions are grouped by the subsystem or pathway that their identifiers have in BiGG, VMH, KEGG or MetaCyc, so a group may be only a fragment of its pathway.

1. Nicotinamide ribonucleotide phosphohydrolase, EC 3.1.3.5
   H2O + Nicotinamide ribonucleotide => Phosphate + N-Ribosylnicotinamide  (cytosol)
   Genes: BI88_RS05680

2. N-Ribosylnicotinamide:orthophosphate ribosyltransferase, EC 2.4.2.1
   Phosphate + N-Ribosylnicotinamide <=> H+ + Nicotinamide + Ribose 1-phosphate  (cytosol)
   Genes: BI88_RS08990 and BI88_RS01460

3. Nicotinamide amidohydrolase, EC 3.5.1.19, 3.5.1.4
   H2O + Nicotinamide => NH3 + Niacin  (cytosol)
   Genes: BI88_RS07965

4. Nicotinate D-ribonucleoside:orthophosphate ribosyltransferase, EC 2.4.2.1
   Phosphate + Nicotinate D-ribonucleoside <=> H+ + Niacin + Ribose 1-phosphate  (cytosol)
   Genes: BI88_RS08990 and BI88_RS01460

5. Nicotinate D-ribonucleotide:diphosphate phosphoribosyltransferase, EC 2.4.2.11
   PPi + Nicotinate ribonucleotide <=> PRPP + Niacin  (cytosol)
   Genes: BI88_RS02915

6. Nicotinate-nucleotide:pyrophosphate phosphoribosyltransferase (carboxylating), EC 2.4.2.19
   H+ + PRPP + Quinolinate => CO2 + PPi + Nicotinate ribonucleotide  (cytosol)
   Genes: BI88_RS01215

7. Nicotinate D-ribonucleotide phosphohydrolase, EC 3.1.3.5
   H2O + Nicotinate ribonucleotide => Phosphate + Nicotinate D-ribonucleoside  (cytosol)
   Genes: BI88_RS05680

8. ATP:nicotinamide-nucleotide adenylyltransferase, EC 2.7.7.1, 2.7.7.18
   ATP + Nicotinate ribonucleotide <=> PPi + Deamido-NAD  (cytosol)
   Genes: BI88_RS03240

9. deamido-NAD+:ammonia ligase (AMP-forming), EC 6.3.1.5, 6.3.5.1
   ATP + NH3 + Deamido-NAD => NAD + PPi + AMP + 2 H+  (cytosol)
   Genes: BI88_RS02805

10. ATP:NAD+ 2'-phosphotransferase, EC 2.7.1.23
   ATP + NAD <=> NADP + ADP + H+  (cytosol)
   Genes: BI88_RS04825

11. L-aspartate:oxygen oxidoreductase, EC 1.4.3.16
   O2 + L-Aspartate => H2O2 + H+ + Iminoaspartate  (cytosol)

12. glycerone phosphate:iminosuccinate alkyltransferase (cyclizing), EC 2.5.1.72
   Glycerone-phosphate + Iminoaspartate => 2 H2O + Phosphate + Quinolinate  (cytosol)
   Genes: BI88_RS01220

Subsystem: Nicotinate and nicotinamide metabolism